Phenylpropanoid biosynthesis in Escherichia coli KTE123
Subsystem of AGORA2 Escherichia coli KTE123, a genome-scale metabolic model of Escherichia coli KTE123, version 2.01. It holds 4 reactions and 2 genes.

1. Coniferyl aldehyde:NADP oxidoreductase
   Coniferaldehyde + H2O + NADP+ ⇌ Ferulate + 2 H+ + NADPH  (cytosol)
   Genes: WP_000173201.1 or A1YA_RS07550

2. Coniferyl aldehyde:NAD oxidoreductase
   Coniferaldehyde + H2O + NAD+ ⇌ Ferulate + 2 H+ + NADH  (cytosol)
   Genes: A1YA_RS07550 or WP_000173201.1

3. sinapoyl aldehyde:NADP oxidoreductase
   H2O + NADP+ + Sinapaldehyde ⇌ 2 H+ + NADPH + Sinapate  (cytosol)
   Genes: WP_000173201.1 or A1YA_RS07550

4. sinapoyl aldehyde:NAD oxidoreductase
   H2O + NAD+ + Sinapaldehyde ⇌ 2 H+ + NADH + Sinapate  (cytosol)
   Genes: WP_000173201.1 or A1YA_RS07550

Genes: WP_000173201.1, A1YA_RS07550